A KEGG organism pathway
Organism: Staphylococcus epidermidis ATCC 12228 (Prokaryotes > Bacteria > Bacilli > Staphylococcus)
Projected from a reference pathway through KEGG orthologs, so not all of it need apply to this organism.

[Genes]
* SE_1681: D-alanine-D-alanine ligase [K01921; EC 6.3.2.4]
* SE_1079: putative alanine racemase [K01775; EC 5.1.1.1]
* SE_1674: alanine racemase [K01775; EC 5.1.1.1]
* SE_1680: UDP-N-acetylmuramoylalanyl-D-glutamyl-2,6-diaminopimelate-D-alanyl-D-alanyl ligase [K01929; EC 6.3.2.10]
* SE_0857: phospho-N-muramic acid-pentapeptide translocase [K01000; EC 2.7.8.13]
* SE_1110: UDP-N-acetylglucosamine--N-acetylmuramyl-(pentapeptide) pyrophosphoryl-undecaprenol N-acetylglucosamine transferase [K02563; EC 2.4.1.227]
* SE_0034: conserved hypothetical protein [K07260; EC 3.4.17.14]

This pathway is Vancomycin resistance - Staphylococcus epidermidis ATCC 12228.
KEGG pathway sep01502
Class: Human Diseases > Drug resistance: antimicrobial
